Galactose metabolism in Yarrowia lipolytica
Subsystem of v4.1.2 (Halion1/dFBA-Y.lipo), a genome-scale metabolic model of Yarrowia lipolytica. It holds 13 reactions and 10 genes.

1. galactokinase (y000458), EC 2.7.1.6
   ATP + D-galactose => ADP + alpha-D-galactose 1-phosphate + H+  (cytoplasm)
   Genes: YALI0C13090g
   Note: Reaction included due to orthology and bidirectional BLAST with S. cerevisiae gene, added by getModelFromHomology

2. galactose-1-phosphate uridylyltransferase (y000459), EC 2.7.7.12
   alpha-D-galactose 1-phosphate + H+ + UTP => diphosphate + UDP-D-galactose  (cytoplasm)
   Genes: YALI0F23947g
   Note: Reaction included due to orthology and bidirectional BLAST with S. cerevisiae gene, added by getModelFromHomology

3. UDPglucose 4-epimerase (y001070), EC 5.1.3.2, 5.1.3.3
   UDP-D-glucose <=> UDP-D-galactose  (cytoplasm)
   Genes: YALI0E26829g
   Note: Reaction included due to orthology and bidirectional BLAST with S. cerevisiae gene, added by getModelFromHomology

4. UDPglucose--hexose-1-phosphate uridylyltransferase (y001071), EC 2.7.7.12
   alpha-D-galactose 1-phosphate + UDP-D-glucose <=> D-glucose 1-phosphate + UDP-D-galactose  (cytoplasm)
   Genes: YALI0F23947g
   Note: Reaction included due to orthology and bidirectional BLAST with S. cerevisiae gene, added by getModelFromHomology

5. phosphoglucomutase (y000888), EC 5.4.2.2
   D-glucose 6-phosphate <=> D-glucose 1-phosphate  (cytoplasm)
   Genes: YALI0E02090g
   Evidence: PMID 18042468, 8119301
   Note: Reaction included due to orthology and bidirectional BLAST with S. cerevisiae gene, added by getModelFromHomology

6. UTP-glucose-1-phosphate uridylyltransferase (y001084), EC 2.7.7.9
   D-glucose 1-phosphate + H+ + UTP <=> diphosphate + UDP-D-glucose  (cytoplasm)
   Genes: YALI0A02310g
   Evidence: PMID 7588797
   Note: Reaction included due to orthology and bidirectional BLAST with S. cerevisiae gene, added by getModelFromHomology

7. hexokinase (D-fructose:ATP) (y000533), EC 2.7.1.1
   ATP + D-fructose => ADP + D-fructose 6-phosphate + H+  (cytoplasm)
   Genes: YALI0B22308g
   Note: Reaction included due to bidirectional BLAST with S. cerevisiae gene, added by getModelFromHomology

8. phosphofructokinase (y000886), EC 2.7.1.11
   ATP + D-fructose 6-phosphate => ADP + D-fructose 1,6-bisphosphate + H+  (cytoplasm)
   Genes: YALI0D16357g and YALI0D16357g
   Evidence: PMID 3007939
   Note: Reaction included due to bidirectional BLAST with S. cerevisiae gene, added by getModelFromHomology

9. hexokinase (D-glucose:ATP) (y000534), EC 2.7.1.1, 2.7.1.2
   ATP + D-glucose => ADP + D-glucose 6-phosphate + H+  (cytoplasm)
   Genes: YALI0B22308g or YALI0E15488g
   Evidence: PMID 6394965
   Note: Reaction included due to bidirectional BLAST with S. cerevisiae gene, added by getModelFromHomology

10. hexokinase (D-mannose:ATP) (y000535), EC 2.7.1.1
   ATP + D-mannose => ADP + D-mannose 6-phosphate + H+  (cytoplasm)
   Genes: YALI0B22308g
   Note: Reaction included due to bidirectional BLAST with S. cerevisiae gene, added by getModelFromHomology

11. phosphofructokinase (s7p) (y000887), EC 2.7.1.11
   ATP + sedoheptulose 7-phosphate => ADP + H+ + sedoheptulose 1,7-bisphosphate  (cytoplasm)
   Genes: YALI0D16357g and YALI0D16357g
   Note: Reaction included due to bidirectional BLAST with S. cerevisiae gene, added by getModelFromHomology

12. phosphopentomutase (y000907), EC 5.4.2.2, 5.4.2.7
   alpha-D-ribose 1-phosphate <=> ribose-5-phosphate  (cytoplasm)
   Genes: YALI0E02090g or YALI0E02244g
   Note: Reaction included due to orthology and bidirectional BLAST with S. cerevisiae gene, added by getModelFromHomology

13. sucrose hydrolyzing enxyme (y001024), EC 3.2.1.26
   H2O + sucrose => D-fructose + D-glucose  (extracellular)
   Genes: YALI0E26719g
   Note: Reaction included due to orthology and bidirectional BLAST with S. cerevisiae gene, added by getModelFromHomology